Transport in an organism or community that the file does not name (part 9 of 10)
Subsystem of irreversible_cochliobolus_maize_leaf_community (niazchebuet/mazie_CH), a genome-scale metabolic model of an organism or community that the file does not name. It holds 2258 reactions and 274 genes.
The model file names no subsystems; reactions are grouped by the subsystem or pathway that their identifiers have in BiGG, VMH, KEGG or MetaCyc, so a group may be only a fragment of its pathway.

- 2-Oxohept-3-Enedioate [cytosol] → 2-Oxohept-3-Enedioate [compartment p]. Transport of 2-Oxohept-3-enedioate from B,c to B,p (fwd), no gene assigned.
- 2-Oxohept-3-Enedioate [compartment p] → 2-Oxohept-3-Enedioate [cytosol]. Transport of 2-Oxohept-3-enedioate from B,c to B,p (rev), no gene assigned.
- Peptidylproline (Omega=0) [cytosol] → Peptidylproline (Omega=0) [compartment p]. Transport of Peptidylproline (omega=0) from B,c to B,p (fwd), no gene assigned.
- Peptidylproline (Omega=0) [compartment p] → Peptidylproline (Omega=0) [cytosol]. Transport of Peptidylproline (omega=0) from B,c to B,p (rev), no gene assigned.
- Octadecanoyl-[Acyl-Carrier Protein] [cytosol] → Octadecanoyl-[Acyl-Carrier Protein] [compartment p]. Transport of Stearoyl-ACPs from B,c to B,p (fwd), no gene assigned.
- Octadecanoyl-[Acyl-Carrier Protein] [compartment p] → Octadecanoyl-[Acyl-Carrier Protein] [cytosol]. Transport of Stearoyl-ACPs from B,c to B,p (rev), no gene assigned.
- All-Trans-Octaprenyl Diphosphate [cytosol] → All-Trans-Octaprenyl Diphosphate [compartment p]. Transport of OCTAPRENYL-DIPHOSPHATE from B,c to B,p (fwd), no gene assigned.
- All-Trans-Octaprenyl Diphosphate [compartment p] → All-Trans-Octaprenyl Diphosphate [cytosol]. Transport of OCTAPRENYL-DIPHOSPHATE from B,c to B,p (rev), no gene assigned.
- N-Succinyl-2-L-Amino-6-Oxoheptanedioate [cytosol] → N-Succinyl-2-L-Amino-6-Oxoheptanedioate [compartment p]. Transport of N-Succinyl-2-L-amino-6-oxoheptanedioate from B,c to B,p (fwd), no gene assigned.
- N-Succinyl-2-L-Amino-6-Oxoheptanedioate [compartment p] → N-Succinyl-2-L-Amino-6-Oxoheptanedioate [cytosol]. Transport of N-Succinyl-2-L-amino-6-oxoheptanedioate from B,c to B,p (rev), no gene assigned.
- All-Trans-Phytofluene [cytosol] → All-Trans-Phytofluene [compartment p]. Transport of all-trans-Phytofluene from B,c to B,p (fwd), no gene assigned.
- All-Trans-Phytofluene [compartment p] → All-Trans-Phytofluene [cytosol]. Transport of all-trans-Phytofluene from B,c to B,p (rev), no gene assigned.
- All-Trans-Zeta-Carotene [cytosol] → All-Trans-Zeta-Carotene [compartment p]. Transport of all-trans-zeta-Carotene from B,c to B,p (fwd), no gene assigned.
- All-Trans-Zeta-Carotene [compartment p] → All-Trans-Zeta-Carotene [cytosol]. Transport of all-trans-zeta-Carotene from B,c to B,p (rev), no gene assigned.
- All-Trans-Neurosporene [cytosol] → All-Trans-Neurosporene [compartment p]. Transport of NEUROSPORENE from B,c to B,p (fwd), no gene assigned.
- All-Trans-Neurosporene [compartment p] → All-Trans-Neurosporene [cytosol]. Transport of NEUROSPORENE from B,c to B,p (rev), no gene assigned.
- Lycopene [cytosol] → Lycopene [compartment p]. Transport of Lycopene from B,c to B,p (fwd), no gene assigned.
- Lycopene [compartment p] → Lycopene [cytosol]. Transport of Lycopene from B,c to B,p (rev), no gene assigned.
- 3-Octaprenyl-4-Hydroxybenzoate [cytosol] → 3-Octaprenyl-4-Hydroxybenzoate [compartment p]. Transport of 3-OCTAPRENYL-4-HYDROXYBENZOATE from B,c to B,p (fwd), no gene assigned.
- 3-Octaprenyl-4-Hydroxybenzoate [compartment p] → 3-Octaprenyl-4-Hydroxybenzoate [cytosol]. Transport of 3-OCTAPRENYL-4-HYDROXYBENZOATE from B,c to B,p (rev), no gene assigned.
- Salicylaldehyde [cytosol] → Salicylaldehyde [compartment p]. Transport of Salicylaldehyde from B,c to B,p (fwd), no gene assigned.
- Salicylaldehyde [compartment p] → Salicylaldehyde [cytosol]. Transport of Salicylaldehyde from B,c to B,p (rev), no gene assigned.
- Trans-O-Hydroxybenzylidenepyruvate [cytosol] → Trans-O-Hydroxybenzylidenepyruvate [compartment p]. Transport of trans-o-Hydroxybenzylidenepyruvate from B,c to B,p (fwd), no gene assigned.
- Trans-O-Hydroxybenzylidenepyruvate [compartment p] → Trans-O-Hydroxybenzylidenepyruvate [cytosol]. Transport of trans-o-Hydroxybenzylidenepyruvate from B,c to B,p (rev), no gene assigned.
- Biopterin [cytosol] → Biopterin [compartment p]. Transport of BIOPTERIN from B,c to B,p (fwd), no gene assigned.
- Biopterin [compartment p] → Biopterin [cytosol]. Transport of BIOPTERIN from B,c to B,p (rev), no gene assigned.
- Divinyl Chlorophyllide A [cytosol] → Divinyl Chlorophyllide A [compartment p]. Transport of DIVINYLCHLOROPHYLLIDE-A from B,c to B,p (fwd), no gene assigned.
- Divinyl Chlorophyllide A [compartment p] → Divinyl Chlorophyllide A [cytosol]. Transport of DIVINYLCHLOROPHYLLIDE-A from B,c to B,p (rev), no gene assigned.
- 2-Hydroxy-4-Isopropenylcyclohexane-1-Carboxyl-CoA [cytosol] → 2-Hydroxy-4-Isopropenylcyclohexane-1-Carboxyl-CoA [compartment p]. Transport of 2-Hydroxy-4-isopropenylcyclohexane-1-carboxyl-CoA from B,c to B,p (fwd), no gene assigned.
- 2-Hydroxy-4-Isopropenylcyclohexane-1-Carboxyl-CoA [compartment p] → 2-Hydroxy-4-Isopropenylcyclohexane-1-Carboxyl-CoA [cytosol]. Transport of 2-Hydroxy-4-isopropenylcyclohexane-1-carboxyl-CoA from B,c to B,p (rev), no gene assigned.
- 3-Hexaprenyl-4-Hydroxybenzoate [cytosol] → 3-Hexaprenyl-4-Hydroxybenzoate [compartment p]. Transport of 3-HEXAPRENYL-4-HYDROXYBENZOATE from B,c to B,p (fwd), no gene assigned.
- 3-Hexaprenyl-4-Hydroxybenzoate [compartment p] → 3-Hexaprenyl-4-Hydroxybenzoate [cytosol]. Transport of 3-HEXAPRENYL-4-HYDROXYBENZOATE from B,c to B,p (rev), no gene assigned.
- Naphthyl-2-Hydroxymethyl-Succinyl CoA [cytosol] → Naphthyl-2-Hydroxymethyl-Succinyl CoA [compartment p]. Transport of Naphthyl-2-hydroxymethyl-succinyl CoA from B,c to B,p (fwd), no gene assigned.
- Naphthyl-2-Hydroxymethyl-Succinyl CoA [compartment p] → Naphthyl-2-Hydroxymethyl-Succinyl CoA [cytosol]. Transport of Naphthyl-2-hydroxymethyl-succinyl CoA from B,c to B,p (rev), no gene assigned.
- Heme O [cytosol] → Heme O [compartment p]. Transport of HEME_O from B,c to B,p (fwd), no gene assigned.
- Heme O [compartment p] → Heme O [cytosol]. Transport of HEME_O from B,c to B,p (rev), no gene assigned.
- Sulfuric Monoester [cytosol] → Sulfuric Monoester [compartment p]. Transport of Sulfuric monoester from B,c to B,p (fwd), no gene assigned.
- Sulfuric Monoester [compartment p] → Sulfuric Monoester [cytosol]. Transport of Sulfuric monoester from B,c to B,p (rev), no gene assigned.
- Protein N6-(Dihydrolipoyl)Lysine [cytosol] → Protein N6-(Dihydrolipoyl)Lysine [compartment p]. Transport of Protein N6-(dihydrolipoyl)lysine from B,c to B,p (fwd), no gene assigned.
- Protein N6-(Dihydrolipoyl)Lysine [compartment p] → Protein N6-(Dihydrolipoyl)Lysine [cytosol]. Transport of Protein N6-(dihydrolipoyl)lysine from B,c to B,p (rev), no gene assigned.
- Canavaninosuccinate [cytosol] → Canavaninosuccinate [compartment p]. Transport of CANAVANINOSUCCINATE from B,c to B,p (fwd), no gene assigned.
- Canavaninosuccinate [compartment p] → Canavaninosuccinate [cytosol]. Transport of CANAVANINOSUCCINATE from B,c to B,p (rev), no gene assigned.
- 3-Heptaprenyl-4-Hydroxybenzoate [cytosol] → 3-Heptaprenyl-4-Hydroxybenzoate [compartment p]. Transport of 3-heptaprenyl-4-hydroxybenzoate from B,c to B,p (fwd), no gene assigned.
- 3-Heptaprenyl-4-Hydroxybenzoate [compartment p] → 3-Heptaprenyl-4-Hydroxybenzoate [cytosol]. Transport of 3-heptaprenyl-4-hydroxybenzoate from B,c to B,p (rev), no gene assigned.
- Proteins-With-Correct-Disulfides [cytosol] → Proteins-With-Correct-Disulfides [compartment p]. Transport of Proteins-with-correct-disulfides from B,c to B,p (fwd), no gene assigned.
- Proteins-With-Correct-Disulfides [compartment p] → Proteins-With-Correct-Disulfides [cytosol]. Transport of Proteins-with-correct-disulfides from B,c to B,p (rev), no gene assigned.
- Enoyl-Acp [cytosol] → Enoyl-Acp [compartment p]. Transport of enoyl-ACP from B,c to B,p (fwd), no gene assigned.
- Enoyl-Acp [compartment p] → Enoyl-Acp [cytosol]. Transport of enoyl-ACP from B,c to B,p (rev), no gene assigned.
- 1-Phosphatidyl-D-Myo-Inositol [d] → 1-Phosphatidyl-D-Myo-Inositol [compartment s]. Transport of 1-Phosphatidyl-D-myo-inositol from M,c to M,pm (fwd), no gene assigned.
- 1-Phosphatidyl-D-Myo-Inositol [compartment s] → 1-Phosphatidyl-D-Myo-Inositol [d]. Transport of 1-Phosphatidyl-D-myo-inositol from M,c to M,pm (rev), no gene assigned.
- 1-Phosphatidyl-D-Myo-Inositol [d] → 1-Phosphatidyl-D-Myo-Inositol [q]. Transport of 1-Phosphatidyl-D-myo-inositol from M,c to M,p (fwd), no gene assigned.
- 1-Phosphatidyl-D-Myo-Inositol [q] → 1-Phosphatidyl-D-Myo-Inositol [d]. Transport of 1-Phosphatidyl-D-myo-inositol from M,c to M,p (rev), no gene assigned.
- L-Lysine [d] → L-Lysine [q]. Transport of LYS from M,c to M,p (fwd), no gene assigned.
- L-Lysine [q] → L-Lysine [d]. Transport of LYS from M,c to M,p (rev), no gene assigned.
- UDP-Alpha-D-Galactose [d] → UDP-Alpha-D-Galactose [q]. Transport of UDP-GALACTOSE from M,c to M,p (fwd), no gene assigned.
- UDP-Alpha-D-Galactose [q] → UDP-Alpha-D-Galactose [d]. Transport of UDP-GALACTOSE from M,c to M,p (rev), no gene assigned.
- Arg [d] → Arg [q]. Transport of ARG from M,c to M,p (fwd), no gene assigned.
- Arg [q] → Arg [d]. Transport of ARG from M,c to M,p (rev), no gene assigned.
- UTP [d] → UTP [q]. Transport of UTP from M,c to M,p (fwd), no gene assigned.
- UTP [q] → UTP [d]. Transport of UTP from M,c to M,p (rev), no gene assigned.
- L-Tryptophan [d] → L-Tryptophan [q]. Transport of TRP from M,c to M,p (fwd), no gene assigned.
- L-Tryptophan [q] → L-Tryptophan [d]. Transport of TRP from M,c to M,p (rev), no gene assigned.
- D-Ribose 5-Phosphate [d] → D-Ribose 5-Phosphate [q]. Transport of RIBOSE-5P from M,c to M,p (fwd), no gene assigned.
- D-Ribose 5-Phosphate [q] → D-Ribose 5-Phosphate [d]. Transport of RIBOSE-5P from M,c to M,p (rev), no gene assigned.
- 5-Phospho-Alpha-D-Ribose 1-Diphosphate [d] → 5-Phospho-Alpha-D-Ribose 1-Diphosphate [q]. Transport of PRPP from M,c to M,p (fwd), no gene assigned.
- 5-Phospho-Alpha-D-Ribose 1-Diphosphate [q] → 5-Phospho-Alpha-D-Ribose 1-Diphosphate [d]. Transport of PRPP from M,c to M,p (rev), no gene assigned.
- D-Galactose [d] → D-Galactose [q]. Transport of GALACTOSE from M,c to M,p (fwd), no gene assigned.
- D-Galactose [q] → D-Galactose [d]. Transport of GALACTOSE from M,c to M,p (rev), no gene assigned.
- His [d] → His [q]. Transport of HIS from M,c to M,p (fwd), no gene assigned.
- His [q] → His [d]. Transport of HIS from M,c to M,p (rev), no gene assigned.
- GMP [d] → GMP [q]. Transport of GMP from M,c to M,p (fwd), no gene assigned.
- GMP [q] → GMP [d]. Transport of GMP from M,c to M,p (rev), no gene assigned.
- Homo-Cys [d] → Homo-Cys [q]. Transport of HOMO-CYS from M,c to M,p (fwd), no gene assigned.
- Homo-Cys [q] → Homo-Cys [d]. Transport of HOMO-CYS from M,c to M,p (rev), no gene assigned.
- Carbamoyl Phosphate [d] → Carbamoyl Phosphate [q]. Transport of CARBAMOYL-P from M,c to M,p (fwd), no gene assigned.
- Carbamoyl Phosphate [q] → Carbamoyl Phosphate [d]. Transport of CARBAMOYL-P from M,c to M,p (rev), no gene assigned.
- L-Threonine [d] → L-Threonine [q]. Transport of THR from M,c to M,p (fwd), no gene assigned.
- L-Threonine [q] → L-Threonine [d]. Transport of THR from M,c to M,p (rev), no gene assigned.
- P-Coumaroyl-CoA [d] → P-Coumaroyl-CoA [q]. Transport of P-COUMAROYL-COA from M,c to M,p (fwd), no gene assigned.
- P-Coumaroyl-CoA [q] → P-Coumaroyl-CoA [d]. Transport of P-COUMAROYL-COA from M,c to M,p (rev), no gene assigned.
- Acp [d] → Acp [q]. Transport of ACP from M,c to M,p (fwd), no gene assigned.
- Acp [q] → Acp [d]. Transport of ACP from M,c to M,p (rev), no gene assigned.
- Dimethylallyl Diphosphate [d] → Dimethylallyl Diphosphate [q]. Transport of Dimethylallyl diphosphate from M,c to M,p (fwd), no gene assigned.
- Dimethylallyl Diphosphate [q] → Dimethylallyl Diphosphate [d]. Transport of Dimethylallyl diphosphate from M,c to M,p (rev), no gene assigned.
- C16:0-Ffa [d] → C16:0-Ffa [q]. Transport of C16 0-FFA from M,c to M,p (fwd), no gene assigned.
- C16:0-Ffa [q] → C16:0-Ffa [d]. Transport of C16 0-FFA from M,c to M,p (rev), no gene assigned.
- Niacine [d] → Niacine [q]. Transport of NIACINE from M,c to M,p (fwd), no gene assigned.
- Niacine [q] → Niacine [d]. Transport of NIACINE from M,c to M,p (rev), no gene assigned.
- D-Erythrose 4-Phosphate [d] → D-Erythrose 4-Phosphate [q]. Transport of ERYTHROSE-4P from M,c to M,p (fwd), no gene assigned.
- D-Erythrose 4-Phosphate [q] → D-Erythrose 4-Phosphate [d]. Transport of ERYTHROSE-4P from M,c to M,p (rev), no gene assigned.
- Uridine [d] → Uridine [q]. Transport of URIDINE from M,c to M,p (fwd), no gene assigned.
- Uridine [q] → Uridine [d]. Transport of URIDINE from M,c to M,p (rev), no gene assigned.
- CDP-Choline [d] → CDP-Choline [q]. Transport of CDP-CHOLINE from M,c to M,p (fwd), no gene assigned.
- CDP-Choline [q] → CDP-Choline [d]. Transport of CDP-CHOLINE from M,c to M,p (rev), no gene assigned.
- L-Kynurenine [d] → L-Kynurenine [q]. Transport of L-Kynurenine from M,c to M,p (fwd), no gene assigned.
- L-Kynurenine [q] → L-Kynurenine [d]. Transport of L-Kynurenine from M,c to M,p (rev), no gene assigned.
- 4-Amino-Butyrate [d] → 4-Amino-Butyrate [q]. Transport of 4-AMINO-BUTYRATE from M,c to M,p (fwd), no gene assigned.
- 4-Amino-Butyrate [q] → 4-Amino-Butyrate [d]. Transport of 4-AMINO-BUTYRATE from M,c to M,p (rev), no gene assigned.
- Geranyl Diphosphate [d] → Geranyl Diphosphate [q]. Transport of GERANYL-PP from M,c to M,p (fwd), no gene assigned.
- Geranyl Diphosphate [q] → Geranyl Diphosphate [d]. Transport of GERANYL-PP from M,c to M,p (rev), no gene assigned.
- L-1-Phosphatidyl-Ethanolamine [d] → L-1-Phosphatidyl-Ethanolamine [q]. Transport of L-1-PHOSPHATIDYL-ETHANOLAMINE from M,c to M,p (fwd), no gene assigned.
- L-1-Phosphatidyl-Ethanolamine [q] → L-1-Phosphatidyl-Ethanolamine [d]. Transport of L-1-PHOSPHATIDYL-ETHANOLAMINE from M,c to M,p (rev), no gene assigned.
- D-Fructose 1,6-Bisphosphate [d] → D-Fructose 1,6-Bisphosphate [q]. Transport of FRUCTOSE-16-DIPHOSPHATE from M,c to M,p (fwd), no gene assigned.
- D-Fructose 1,6-Bisphosphate [q] → D-Fructose 1,6-Bisphosphate [d]. Transport of FRUCTOSE-16-DIPHOSPHATE from M,c to M,p (rev), no gene assigned.
- dCTP [d] → dCTP [q]. Transport of DCTP from M,c to M,p (fwd), no gene assigned.
- dCTP [q] → dCTP [d]. Transport of DCTP from M,c to M,p (rev), no gene assigned.
- dTTP [d] → dTTP [q]. Transport of TTP from M,c to M,p (fwd), no gene assigned.
- dTTP [q] → dTTP [d]. Transport of TTP from M,c to M,p (rev), no gene assigned.
- Ethanol [d] → Ethanol [q]. Transport of ETOH from M,c to M,p (fwd), no gene assigned.
- Ethanol [q] → Ethanol [d]. Transport of ETOH from M,c to M,p (rev), no gene assigned.
- Homogentisate [d] → Homogentisate [q]. Transport of HOMOGENTISATE from M,c to M,p (fwd), no gene assigned.
- Homogentisate [q] → Homogentisate [d]. Transport of HOMOGENTISATE from M,c to M,p (rev), no gene assigned.
- L-Noradrenaline [d] → L-Noradrenaline [q]. Transport of NOREPINEPHRINE from M,c to M,p (fwd), no gene assigned.
- L-Noradrenaline [q] → L-Noradrenaline [d]. Transport of NOREPINEPHRINE from M,c to M,p (rev), no gene assigned.
- Alpha-D-Ribose 1-Phosphate [d] → Alpha-D-Ribose 1-Phosphate [q]. Transport of RIBOSE-1P from M,c to M,p (fwd), no gene assigned.
- Alpha-D-Ribose 1-Phosphate [q] → Alpha-D-Ribose 1-Phosphate [d]. Transport of RIBOSE-1P from M,c to M,p (rev), no gene assigned.
- D-Mannose 1-Phosphate [d] → D-Mannose 1-Phosphate [q]. Transport of MANNOSE-1P from M,c to M,p (fwd), no gene assigned.
- D-Mannose 1-Phosphate [q] → D-Mannose 1-Phosphate [d]. Transport of MANNOSE-1P from M,c to M,p (rev), no gene assigned.
- Ll-2,6-Diaminoheptanedioate [d] → Ll-2,6-Diaminoheptanedioate [q]. Transport of LL-DIAMINOPIMELATE from M,c to M,p (fwd), no gene assigned.
- Ll-2,6-Diaminoheptanedioate [q] → Ll-2,6-Diaminoheptanedioate [d]. Transport of LL-DIAMINOPIMELATE from M,c to M,p (rev), no gene assigned.
- 3-Oxoacyl-[Acyl-Carrier Protein] [d] → 3-Oxoacyl-[Acyl-Carrier Protein] [q]. Transport of B-KETOACYL-ACP from M,c to M,p (fwd), no gene assigned.
- 3-Oxoacyl-[Acyl-Carrier Protein] [q] → 3-Oxoacyl-[Acyl-Carrier Protein] [d]. Transport of B-KETOACYL-ACP from M,c to M,p (rev), no gene assigned.
- (9Z)-Octadecenoic Acid [d] → (9Z)-Octadecenoic Acid [q]. Transport of C18 1-FFA from M,c to M,p (fwd), no gene assigned.
- (9Z)-Octadecenoic Acid [q] → (9Z)-Octadecenoic Acid [d]. Transport of C18 1-FFA from M,c to M,p (rev), no gene assigned.
- D-Sorbitol [d] → D-Sorbitol [q]. Transport of SORBITOL from M,c to M,p (fwd), no gene assigned.
- D-Sorbitol [q] → D-Sorbitol [d]. Transport of SORBITOL from M,c to M,p (rev), no gene assigned.
- 2-Phosphoglycolate [d] → 2-Phosphoglycolate [q]. Transport of 2-Phosphoglycolate from M,c to M,p (fwd), no gene assigned.
- 2-Phosphoglycolate [q] → 2-Phosphoglycolate [d]. Transport of 2-Phosphoglycolate from M,c to M,p (rev), no gene assigned.
- Hydroxyproline [d] → Hydroxyproline [q]. Transport of Hydroxyproline from M,c to M,p (fwd), no gene assigned.
- Hydroxyproline [q] → Hydroxyproline [d]. Transport of Hydroxyproline from M,c to M,p (rev), no gene assigned.
- D-Ribulose 1,5-Bisphosphate [d] → D-Ribulose 1,5-Bisphosphate [q]. Transport of D-RIBULOSE-15-P2 from M,c to M,p (fwd), no gene assigned.
- D-Ribulose 1,5-Bisphosphate [q] → D-Ribulose 1,5-Bisphosphate [d]. Transport of D-RIBULOSE-15-P2 from M,c to M,p (rev), no gene assigned.
- Nicotinate D-Ribonucleotide [d] → Nicotinate D-Ribonucleotide [q]. Transport of NICOTINATE_NUCLEOTIDE from M,c to M,p (fwd), no gene assigned.
- Nicotinate D-Ribonucleotide [q] → Nicotinate D-Ribonucleotide [d]. Transport of NICOTINATE_NUCLEOTIDE from M,c to M,p (rev), no gene assigned.
- Oleoyl-[Acyl-Carrier Protein] [d] → Oleoyl-[Acyl-Carrier Protein] [q]. Transport of Oleoyl-ACPs from M,c to M,p (fwd), no gene assigned.
- Oleoyl-[Acyl-Carrier Protein] [q] → Oleoyl-[Acyl-Carrier Protein] [d]. Transport of Oleoyl-ACPs from M,c to M,p (rev), no gene assigned.
- All-Trans-Hexaprenyl Diphosphate [d] → All-Trans-Hexaprenyl Diphosphate [q]. Transport of ALL-TRANS-HEXAPRENYL-DIPHOSPHATE from M,c to M,p (fwd), no gene assigned.
- All-Trans-Hexaprenyl Diphosphate [q] → All-Trans-Hexaprenyl Diphosphate [d]. Transport of ALL-TRANS-HEXAPRENYL-DIPHOSPHATE from M,c to M,p (rev), no gene assigned.
- dIDP [d] → dIDP [q]. Transport of dIDP from M,c to M,p (fwd), no gene assigned.
- dIDP [q] → dIDP [d]. Transport of dIDP from M,c to M,p (rev), no gene assigned.
- dITP [d] → dITP [q]. Transport of dITP from M,c to M,p (fwd), no gene assigned.
- dITP [q] → dITP [d]. Transport of dITP from M,c to M,p (rev), no gene assigned.
- Hydrogen Selenide [d] → Hydrogen Selenide [q]. Transport of Hydrogen selenide from M,c to M,p (fwd), no gene assigned.
- Hydrogen Selenide [q] → Hydrogen Selenide [d]. Transport of Hydrogen selenide from M,c to M,p (rev), no gene assigned.
- C18:0-Ffa [d] → C18:0-Ffa [q]. Transport of C18 0-FFA from M,c to M,p (fwd), no gene assigned.
- C18:0-Ffa [q] → C18:0-Ffa [d]. Transport of C18 0-FFA from M,c to M,p (rev), no gene assigned.
- C18:2-Ffa [d] → C18:2-Ffa [q]. Transport of C18 2-FFA from M,c to M,p (fwd), no gene assigned.
- C18:2-Ffa [q] → C18:2-Ffa [d]. Transport of C18 2-FFA from M,c to M,p (rev), no gene assigned.
- Ndp-Aldose [d] → Ndp-Aldose [q]. Transport of NDP-aldose from M,c to M,p (fwd), no gene assigned.
- Ndp-Aldose [q] → Ndp-Aldose [d]. Transport of NDP-aldose from M,c to M,p (rev), no gene assigned.
- Deoxyribose [d] → Deoxyribose [q]. Transport of Deoxyribose from M,c to M,p (fwd), no gene assigned.
- Deoxyribose [q] → Deoxyribose [d]. Transport of Deoxyribose from M,c to M,p (rev), no gene assigned.
- Allyl Alcohol [d] → Allyl Alcohol [q]. Transport of ALLYL-ALCOHOL from M,c to M,p (fwd), no gene assigned.
- Allyl Alcohol [q] → Allyl Alcohol [d]. Transport of ALLYL-ALCOHOL from M,c to M,p (rev), no gene assigned.
- Vinylacetyl-CoA [d] → Vinylacetyl-CoA [q]. Transport of Vinylacetyl-CoA from M,c to M,p (fwd), no gene assigned.
- Vinylacetyl-CoA [q] → Vinylacetyl-CoA [d]. Transport of Vinylacetyl-CoA from M,c to M,p (rev), no gene assigned.
- 3-Carboxy-3-Hydroxy-Isocaproate [d] → 3-Carboxy-3-Hydroxy-Isocaproate [q]. Transport of 3-CARBOXY-3-HYDROXY-ISOCAPROATE from M,c to M,p (fwd), no gene assigned.
- 3-Carboxy-3-Hydroxy-Isocaproate [q] → 3-Carboxy-3-Hydroxy-Isocaproate [d]. Transport of 3-CARBOXY-3-HYDROXY-ISOCAPROATE from M,c to M,p (rev), no gene assigned.
- 2-Hydroxy-2-Methylpropanenitrile [d] → 2-Hydroxy-2-Methylpropanenitrile [q]. Transport of 2-HYDROXY-2-METHYLPROPANENITRILE from M,c to M,p (fwd), no gene assigned.
- 2-Hydroxy-2-Methylpropanenitrile [q] → 2-Hydroxy-2-Methylpropanenitrile [d]. Transport of 2-HYDROXY-2-METHYLPROPANENITRILE from M,c to M,p (rev), no gene assigned.
- 2-Oxohept-3-Enedioate [d] → 2-Oxohept-3-Enedioate [q]. Transport of 2-Oxohept-3-enedioate from M,c to M,p (fwd), no gene assigned.
- 2-Oxohept-3-Enedioate [q] → 2-Oxohept-3-Enedioate [d]. Transport of 2-Oxohept-3-enedioate from M,c to M,p (rev), no gene assigned.
- L-Glutamate-5-P [d] → L-Glutamate-5-P [q]. Transport of L-GLUTAMATE-5-P from M,c to M,p (fwd), no gene assigned.
- L-Glutamate-5-P [q] → L-Glutamate-5-P [d]. Transport of L-GLUTAMATE-5-P from M,c to M,p (rev), no gene assigned.
- L-Arginino-Succinate [d] → L-Arginino-Succinate [q]. Transport of L-ARGININO-SUCCINATE from M,c to M,p (fwd), no gene assigned.
- L-Arginino-Succinate [q] → L-Arginino-Succinate [d]. Transport of L-ARGININO-SUCCINATE from M,c to M,p (rev), no gene assigned.
- Peptidylproline (Omega=0) [d] → Peptidylproline (Omega=0) [q]. Transport of Peptidylproline (omega=0) from M,c to M,p (fwd), no gene assigned.
- Peptidylproline (Omega=0) [q] → Peptidylproline (Omega=0) [d]. Transport of Peptidylproline (omega=0) from M,c to M,p (rev), no gene assigned.
- 2-Dehydro-3-Deoxy-L-Rhamnonate [d] → 2-Dehydro-3-Deoxy-L-Rhamnonate [q]. Transport of 2-Dehydro-3-deoxy-L-rhamnonate from M,c to M,p (fwd), no gene assigned.
- 2-Dehydro-3-Deoxy-L-Rhamnonate [q] → 2-Dehydro-3-Deoxy-L-Rhamnonate [d]. Transport of 2-Dehydro-3-deoxy-L-rhamnonate from M,c to M,p (rev), no gene assigned.
- Octadecanoyl-[Acyl-Carrier Protein] [d] → Octadecanoyl-[Acyl-Carrier Protein] [q]. Transport of Stearoyl-ACPs from M,c to M,p (fwd), no gene assigned.
- Octadecanoyl-[Acyl-Carrier Protein] [q] → Octadecanoyl-[Acyl-Carrier Protein] [d]. Transport of Stearoyl-ACPs from M,c to M,p (rev), no gene assigned.
- All-Trans-Octaprenyl Diphosphate [d] → All-Trans-Octaprenyl Diphosphate [q]. Transport of OCTAPRENYL-DIPHOSPHATE from M,c to M,p (fwd), no gene assigned.
- All-Trans-Octaprenyl Diphosphate [q] → All-Trans-Octaprenyl Diphosphate [d]. Transport of OCTAPRENYL-DIPHOSPHATE from M,c to M,p (rev), no gene assigned.
- N-Succinyl-2-L-Amino-6-Oxoheptanedioate [d] → N-Succinyl-2-L-Amino-6-Oxoheptanedioate [q]. Transport of N-Succinyl-2-L-amino-6-oxoheptanedioate from M,c to M,p (fwd), no gene assigned.
- N-Succinyl-2-L-Amino-6-Oxoheptanedioate [q] → N-Succinyl-2-L-Amino-6-Oxoheptanedioate [d]. Transport of N-Succinyl-2-L-amino-6-oxoheptanedioate from M,c to M,p (rev), no gene assigned.
- D-Sedoheptulose-7-P [d] → D-Sedoheptulose-7-P [q]. Transport of D-SEDOHEPTULOSE-7-P from M,c to M,p (fwd), no gene assigned.
- D-Sedoheptulose-7-P [q] → D-Sedoheptulose-7-P [d]. Transport of D-SEDOHEPTULOSE-7-P from M,c to M,p (rev), no gene assigned.
- All-Trans-Phytofluene [d] → All-Trans-Phytofluene [q]. Transport of all-trans-Phytofluene from M,c to M,p (fwd), no gene assigned.
- All-Trans-Phytofluene [q] → All-Trans-Phytofluene [d]. Transport of all-trans-Phytofluene from M,c to M,p (rev), no gene assigned.
- All-Trans-Zeta-Carotene [d] → All-Trans-Zeta-Carotene [q]. Transport of all-trans-zeta-Carotene from M,c to M,p (fwd), no gene assigned.
- All-Trans-Zeta-Carotene [q] → All-Trans-Zeta-Carotene [d]. Transport of all-trans-zeta-Carotene from M,c to M,p (rev), no gene assigned.
- All-Trans-Neurosporene [d] → All-Trans-Neurosporene [q]. Transport of NEUROSPORENE from M,c to M,p (fwd), no gene assigned.
- All-Trans-Neurosporene [q] → All-Trans-Neurosporene [d]. Transport of NEUROSPORENE from M,c to M,p (rev), no gene assigned.
- Lycopene [d] → Lycopene [q]. Transport of Lycopene from M,c to M,p (fwd), no gene assigned.
- Lycopene [q] → Lycopene [d]. Transport of Lycopene from M,c to M,p (rev), no gene assigned.
- Selenohomocysteine [d] → Selenohomocysteine [q]. Transport of Selenohomocysteine from M,c to M,p (fwd), no gene assigned.
- Selenohomocysteine [q] → Selenohomocysteine [d]. Transport of Selenohomocysteine from M,c to M,p (rev), no gene assigned.
- 3-Octaprenyl-4-Hydroxybenzoate [d] → 3-Octaprenyl-4-Hydroxybenzoate [q]. Transport of 3-OCTAPRENYL-4-HYDROXYBENZOATE from M,c to M,p (fwd), no gene assigned.
- 3-Octaprenyl-4-Hydroxybenzoate [q] → 3-Octaprenyl-4-Hydroxybenzoate [d]. Transport of 3-OCTAPRENYL-4-HYDROXYBENZOATE from M,c to M,p (rev), no gene assigned.
- 2-Octaprenyl-6-Methoxyphenol [d] → 2-Octaprenyl-6-Methoxyphenol [q]. Transport of 2-Octaprenyl-6-methoxyphenol from M,c to M,p (fwd), no gene assigned.
- 2-Octaprenyl-6-Methoxyphenol [q] → 2-Octaprenyl-6-Methoxyphenol [d]. Transport of 2-Octaprenyl-6-methoxyphenol from M,c to M,p (rev), no gene assigned.
- Salicylaldehyde [d] → Salicylaldehyde [q]. Transport of Salicylaldehyde from M,c to M,p (fwd), no gene assigned.
- Salicylaldehyde [q] → Salicylaldehyde [d]. Transport of Salicylaldehyde from M,c to M,p (rev), no gene assigned.
- Trans-O-Hydroxybenzylidenepyruvate [d] → Trans-O-Hydroxybenzylidenepyruvate [q]. Transport of trans-o-Hydroxybenzylidenepyruvate from M,c to M,p (fwd), no gene assigned.
- Trans-O-Hydroxybenzylidenepyruvate [q] → Trans-O-Hydroxybenzylidenepyruvate [d]. Transport of trans-o-Hydroxybenzylidenepyruvate from M,c to M,p (rev), no gene assigned.
- Globin [d] → Globin [q]. Transport of Globin from M,c to M,p (fwd), no gene assigned.
- Globin [q] → Globin [d]. Transport of Globin from M,c to M,p (rev), no gene assigned.
- Biopterin [d] → Biopterin [q]. Transport of BIOPTERIN from M,c to M,p (fwd), no gene assigned.
- Biopterin [q] → Biopterin [d]. Transport of BIOPTERIN from M,c to M,p (rev), no gene assigned.
- Phenylacetic Acid [d] → Phenylacetic Acid [q]. Transport of Phenylacetic acid from M,c to M,p (fwd), no gene assigned.
- Phenylacetic Acid [q] → Phenylacetic Acid [d]. Transport of Phenylacetic acid from M,c to M,p (rev), no gene assigned.
- Liquiritigenin [d] → Liquiritigenin [q]. Transport of Liquiritigenin from M,c to M,p (fwd), no gene assigned.
- Liquiritigenin [q] → Liquiritigenin [d]. Transport of Liquiritigenin from M,c to M,p (rev), no gene assigned.
- Methionyl Peptide [d] → Methionyl Peptide [q]. Transport of METHIONYL-PEPTIDE from M,c to M,p (fwd), no gene assigned.
- Methionyl Peptide [q] → Methionyl Peptide [d]. Transport of METHIONYL-PEPTIDE from M,c to M,p (rev), no gene assigned.
- Divinyl Chlorophyllide A [d] → Divinyl Chlorophyllide A [q]. Transport of DIVINYLCHLOROPHYLLIDE-A from M,c to M,p (fwd), no gene assigned.
- Divinyl Chlorophyllide A [q] → Divinyl Chlorophyllide A [d]. Transport of DIVINYLCHLOROPHYLLIDE-A from M,c to M,p (rev), no gene assigned.
- 2-Hydroxy-4-Isopropenylcyclohexane-1-Carboxyl-CoA [d] → 2-Hydroxy-4-Isopropenylcyclohexane-1-Carboxyl-CoA [q]. Transport of 2-Hydroxy-4-isopropenylcyclohexane-1-carboxyl-CoA from M,c to M,p (fwd), no gene assigned.
- 2-Hydroxy-4-Isopropenylcyclohexane-1-Carboxyl-CoA [q] → 2-Hydroxy-4-Isopropenylcyclohexane-1-Carboxyl-CoA [d]. Transport of 2-Hydroxy-4-isopropenylcyclohexane-1-carboxyl-CoA from M,c to M,p (rev), no gene assigned.
- 3-Hexaprenyl-4-Hydroxybenzoate [d] → 3-Hexaprenyl-4-Hydroxybenzoate [q]. Transport of 3-HEXAPRENYL-4-HYDROXYBENZOATE from M,c to M,p (fwd), no gene assigned.
- 3-Hexaprenyl-4-Hydroxybenzoate [q] → 3-Hexaprenyl-4-Hydroxybenzoate [d]. Transport of 3-HEXAPRENYL-4-HYDROXYBENZOATE from M,c to M,p (rev), no gene assigned.
- 3-Methylsalicylaldehyde [d] → 3-Methylsalicylaldehyde [q]. Transport of 3-Methylsalicylaldehyde from M,c to M,p (fwd), no gene assigned.
- 3-Methylsalicylaldehyde [q] → 3-Methylsalicylaldehyde [d]. Transport of 3-Methylsalicylaldehyde from M,c to M,p (rev), no gene assigned.
- Naphthyl-2-Hydroxymethyl-Succinyl CoA [d] → Naphthyl-2-Hydroxymethyl-Succinyl CoA [q]. Transport of Naphthyl-2-hydroxymethyl-succinyl CoA from M,c to M,p (fwd), no gene assigned.
- Naphthyl-2-Hydroxymethyl-Succinyl CoA [q] → Naphthyl-2-Hydroxymethyl-Succinyl CoA [d]. Transport of Naphthyl-2-hydroxymethyl-succinyl CoA from M,c to M,p (rev), no gene assigned.
- Heme O [d] → Heme O [q]. Transport of HEME_O from M,c to M,p (fwd), no gene assigned.
- Heme O [q] → Heme O [d]. Transport of HEME_O from M,c to M,p (rev), no gene assigned.
- (9Z,12Z,15Z)-Octadecatrienoyl-CoA [d] → (9Z,12Z,15Z)-Octadecatrienoyl-CoA [q]. Transport of C18 3-FA_CoA from M,c to M,p (fwd), no gene assigned.
- (9Z,12Z,15Z)-Octadecatrienoyl-CoA [q] → (9Z,12Z,15Z)-Octadecatrienoyl-CoA [d]. Transport of C18 3-FA_CoA from M,c to M,p (rev), no gene assigned.
- Sulfuric Monoester [d] → Sulfuric Monoester [q]. Transport of Sulfuric monoester from M,c to M,p (fwd), no gene assigned.
- Sulfuric Monoester [q] → Sulfuric Monoester [d]. Transport of Sulfuric monoester from M,c to M,p (rev), no gene assigned.
- Protein N6-(Dihydrolipoyl)Lysine [d] → Protein N6-(Dihydrolipoyl)Lysine [q]. Transport of Protein N6-(dihydrolipoyl)lysine from M,c to M,p (fwd), no gene assigned.
- Protein N6-(Dihydrolipoyl)Lysine [q] → Protein N6-(Dihydrolipoyl)Lysine [d]. Transport of Protein N6-(dihydrolipoyl)lysine from M,c to M,p (rev), no gene assigned.
- (2R)-2-Hydroxy-2-Methylbutanenitrile [d] → (2R)-2-Hydroxy-2-Methylbutanenitrile [q]. Transport of (2R)-2-Hydroxy-2-methylbutanenitrile from M,c to M,p (fwd), no gene assigned.
- (2R)-2-Hydroxy-2-Methylbutanenitrile [q] → (2R)-2-Hydroxy-2-Methylbutanenitrile [d]. Transport of (2R)-2-Hydroxy-2-methylbutanenitrile from M,c to M,p (rev), no gene assigned.
- Canavaninosuccinate [d] → Canavaninosuccinate [q]. Transport of CANAVANINOSUCCINATE from M,c to M,p (fwd), no gene assigned.
- Canavaninosuccinate [q] → Canavaninosuccinate [d]. Transport of CANAVANINOSUCCINATE from M,c to M,p (rev), no gene assigned.
- N-Methylnicotinium Ion [d] → N-Methylnicotinium Ion [q]. Transport of N-methylnicotinium ion from M,c to M,p (fwd), no gene assigned.
- N-Methylnicotinium Ion [q] → N-Methylnicotinium Ion [d]. Transport of N-methylnicotinium ion from M,c to M,p (rev), no gene assigned.
- 3-Heptaprenyl-4-Hydroxybenzoate [d] → 3-Heptaprenyl-4-Hydroxybenzoate [q]. Transport of 3-heptaprenyl-4-hydroxybenzoate from M,c to M,p (fwd), no gene assigned.
- 3-Heptaprenyl-4-Hydroxybenzoate [q] → 3-Heptaprenyl-4-Hydroxybenzoate [d]. Transport of 3-heptaprenyl-4-hydroxybenzoate from M,c to M,p (rev), no gene assigned.
- Proteins-With-Correct-Disulfides [d] → Proteins-With-Correct-Disulfides [q]. Transport of Proteins-with-correct-disulfides from M,c to M,p (fwd), no gene assigned.
- Proteins-With-Correct-Disulfides [q] → Proteins-With-Correct-Disulfides [d]. Transport of Proteins-with-correct-disulfides from M,c to M,p (rev), no gene assigned.
- Enoyl-Acp [d] → Enoyl-Acp [q]. Transport of enoyl-ACP from M,c to M,p (fwd), no gene assigned.
- Enoyl-Acp [q] → Enoyl-Acp [d]. Transport of enoyl-ACP from M,c to M,p (rev), no gene assigned.
- Butanoyl-CoA [cytosol] → Butanoyl-CoA [compartment x]. Transport of BUTYRYL-COA from B,c to B,x (fwd), no gene assigned.
- Butanoyl-CoA [compartment x] → Butanoyl-CoA [cytosol]. Transport of BUTYRYL-COA from B,c to B,x (rev), no gene assigned.
- C16:0-Fa_CoA [cytosol] → C16:0-Fa_CoA [compartment x]. Transport of C16 0-FA_CoA from B,c to B,x (fwd), no gene assigned.
- C16:0-Fa_CoA [compartment x] → C16:0-Fa_CoA [cytosol]. Transport of C16 0-FA_CoA from B,c to B,x (rev), no gene assigned.
- D-Ribulose 5-Phosphate [cytosol] → D-Ribulose 5-Phosphate [compartment x]. Transport of RIBULOSE-5P from B,c to B,x (fwd), no gene assigned.
- D-Ribulose 5-Phosphate [compartment x] → D-Ribulose 5-Phosphate [cytosol]. Transport of RIBULOSE-5P from B,c to B,x (rev), no gene assigned.
- Acetoacetyl-CoA [cytosol] → Acetoacetyl-CoA [compartment x]. Transport of ACETOACETYL-COA from B,c to B,x (fwd), no gene assigned.
- Acetoacetyl-CoA [compartment x] → Acetoacetyl-CoA [cytosol]. Transport of ACETOACETYL-COA from B,c to B,x (rev), no gene assigned.
- Urate [cytosol] → Urate [compartment x]. Transport of URATE from B,c to B,x (fwd), no gene assigned.
- Urate [compartment x] → Urate [cytosol]. Transport of URATE from B,c to B,x (rev), no gene assigned.
- Feruloyl-CoA [cytosol] → Feruloyl-CoA [compartment x]. Transport of FERULOYL-COA from B,c to B,x (fwd), no gene assigned.
- Feruloyl-CoA [compartment x] → Feruloyl-CoA [cytosol]. Transport of FERULOYL-COA from B,c to B,x (rev), no gene assigned.
- Cis-Aconitate [cytosol] → Cis-Aconitate [compartment x]. Transport of CIS-ACONITATE from B,c to B,x (fwd), no gene assigned.
- Cis-Aconitate [compartment x] → Cis-Aconitate [cytosol]. Transport of CIS-ACONITATE from B,c to B,x (rev), no gene assigned.
- (S)-3-Hydroxybutanoyl-CoA [cytosol] → (S)-3-Hydroxybutanoyl-CoA [compartment x]. Transport of S-3-HYDROXYBUTANOYL-COA from B,c to B,x (fwd), no gene assigned.
- (S)-3-Hydroxybutanoyl-CoA [compartment x] → (S)-3-Hydroxybutanoyl-CoA [cytosol]. Transport of S-3-HYDROXYBUTANOYL-COA from B,c to B,x (rev), no gene assigned.
- Tetradecanoyl-CoA [cytosol] → Tetradecanoyl-CoA [compartment x]. Transport of TETRADECANOYL-COA from B,c to B,x (fwd), no gene assigned.
- Tetradecanoyl-CoA [compartment x] → Tetradecanoyl-CoA [cytosol]. Transport of TETRADECANOYL-COA from B,c to B,x (rev), no gene assigned.
- 2-Trans-Dodecenoyl-CoA [cytosol] → 2-Trans-Dodecenoyl-CoA [compartment x]. Transport of 2-trans-Dodecenoyl-CoA from B,c to B,x (fwd), no gene assigned.
- 2-Trans-Dodecenoyl-CoA [compartment x] → 2-Trans-Dodecenoyl-CoA [cytosol]. Transport of 2-trans-Dodecenoyl-CoA from B,c to B,x (rev), no gene assigned.
- (S)-3-Hydroxyhexadecanoyl-CoA [cytosol] → (S)-3-Hydroxyhexadecanoyl-CoA [compartment x]. Transport of (S)-3-Hydroxyhexadecanoyl-CoA from B,c to B,x (fwd), no gene assigned.
- (S)-3-Hydroxyhexadecanoyl-CoA [compartment x] → (S)-3-Hydroxyhexadecanoyl-CoA [cytosol]. Transport of (S)-3-Hydroxyhexadecanoyl-CoA from B,c to B,x (rev), no gene assigned.
- 3-Oxopalmitoyl-CoA [cytosol] → 3-Oxopalmitoyl-CoA [compartment x]. Transport of 3-Oxopalmitoyl-CoA from B,c to B,x (fwd), no gene assigned.
- 3-Oxopalmitoyl-CoA [compartment x] → 3-Oxopalmitoyl-CoA [cytosol]. Transport of 3-Oxopalmitoyl-CoA from B,c to B,x (rev), no gene assigned.
- (S)-3-Hydroxytetradecanoyl-CoA [cytosol] → (S)-3-Hydroxytetradecanoyl-CoA [compartment x]. Transport of (S)-3-Hydroxytetradecanoyl-CoA from B,c to B,x (fwd), no gene assigned.
- (S)-3-Hydroxytetradecanoyl-CoA [compartment x] → (S)-3-Hydroxytetradecanoyl-CoA [cytosol]. Transport of (S)-3-Hydroxytetradecanoyl-CoA from B,c to B,x (rev), no gene assigned.
- (S)-3-Hydroxydodecanoyl-CoA [cytosol] → (S)-3-Hydroxydodecanoyl-CoA [compartment x]. Transport of (S)-3-Hydroxydodecanoyl-CoA from B,c to B,x (fwd), no gene assigned.
- (S)-3-Hydroxydodecanoyl-CoA [compartment x] → (S)-3-Hydroxydodecanoyl-CoA [cytosol]. Transport of (S)-3-Hydroxydodecanoyl-CoA from B,c to B,x (rev), no gene assigned.
- (S)-Hydroxydecanoyl-CoA [cytosol] → (S)-Hydroxydecanoyl-CoA [compartment x]. Transport of (S)-Hydroxydecanoyl-CoA from B,c to B,x (fwd), no gene assigned.
- (S)-Hydroxydecanoyl-CoA [compartment x] → (S)-Hydroxydecanoyl-CoA [cytosol]. Transport of (S)-Hydroxydecanoyl-CoA from B,c to B,x (rev), no gene assigned.
- (S)-3-Hydroxyoctanoyl-CoA [cytosol] → (S)-3-Hydroxyoctanoyl-CoA [compartment x]. Transport of (S)-3-Hydroxyoctanoyl-CoA from B,c to B,x (fwd), no gene assigned.
- (S)-3-Hydroxyoctanoyl-CoA [compartment x] → (S)-3-Hydroxyoctanoyl-CoA [cytosol]. Transport of (S)-3-Hydroxyoctanoyl-CoA from B,c to B,x (rev), no gene assigned.
- (S)-Hydroxyhexanoyl-CoA [cytosol] → (S)-Hydroxyhexanoyl-CoA [compartment x]. Transport of (S)-Hydroxyhexanoyl-CoA from B,c to B,x (fwd), no gene assigned.
- (S)-Hydroxyhexanoyl-CoA [compartment x] → (S)-Hydroxyhexanoyl-CoA [cytosol]. Transport of (S)-Hydroxyhexanoyl-CoA from B,c to B,x (rev), no gene assigned.
- Trans-Hex-2-Enoyl-CoA [cytosol] → Trans-Hex-2-Enoyl-CoA [compartment x]. Transport of trans-Hex-2-enoyl-CoA from B,c to B,x (fwd), no gene assigned.
- Trans-Hex-2-Enoyl-CoA [compartment x] → Trans-Hex-2-Enoyl-CoA [cytosol]. Transport of trans-Hex-2-enoyl-CoA from B,c to B,x (rev), no gene assigned.
- Trans-Tetradec-2-Enoyl-CoA [cytosol] → Trans-Tetradec-2-Enoyl-CoA [compartment x]. Transport of trans-Tetradec-2-enoyl-CoA from B,c to B,x (fwd), no gene assigned.
- Trans-Tetradec-2-Enoyl-CoA [compartment x] → Trans-Tetradec-2-Enoyl-CoA [cytosol]. Transport of trans-Tetradec-2-enoyl-CoA from B,c to B,x (rev), no gene assigned.
- Trans-Dec-2-Enoyl-CoA [cytosol] → Trans-Dec-2-Enoyl-CoA [compartment x]. Transport of trans-Dec-2-enoyl-CoA from B,c to B,x (fwd), no gene assigned.